AGORA2 Acinetobacter baumannii ABNIH4: Benzoate degradation
Organism: Acinetobacter baumannii ABNIH4
11 reactions and 17 genes.

- Muconolactone ⇌ 5-Oxo-4,5-dihydrofuran-2-acetate in the cytosol. 2-Oxo-2,5-dihydrofuran-5-acetate delta3-delat2-isomerase (EC 5.3.3.4), encoded by ABNIH4_RS35695.
- 5-Oxo-4,5-dihydrofuran-2-acetate + H2O → 3-Oxoadipate + H+ in the cytosol. 3-oxoadipate enol-lactone hydrolase (EC 3.1.1.24), encoded by ABNIH4_RS35720 or ABNIH4_RS35890.
- Protocatechuate + O2 → 3-Carboxy-cis,cis-muconate + 2 H+ in the cytosol. protocatechuate 3,4-dioxygenase (EC 1.13.11.3), encoded by ABNIH4_RS35870 or ABNIH4_RS35875.
- 2-Carboxy-2,5-dihydro-5-oxofuran-2-acetate ⇌ 3-Carboxy-cis,cis-muconate + H+ in the cytosol. 2-Carboxy-2,5-dihydro-5-oxofuran-2-acetate lyase (decyclizing) (EC 5.5.1.2), encoded by ABNIH4_RS35895.
- CoA + 3-Oxoadipyl-CoA → Acetyl-CoA + Succinyl-CoA in the cytosol. 3-oxoadipyl-CoA thiolase (EC 2.3.1.174), no gene assigned.
- benzoate + H+ + NADH + O2 → cis-1,2-dihydroxycyclohexa-3,5-diene-1-carboxylate + NAD+ in the cytosol. benzoate 1,2-dioxygenase (EC 1.14.12.10), encoded by (ABNIH4_RS22050 or ABNIH4_RS38980) or (ABNIH4_RS38985 or ABNIH4_RS35765).
- cis-1,2-dihydroxycyclohexa-3,5-diene-1-carboxylate + NAD+ → Catechol + CO2 + H+ + NADH in the cytosol. 1,2-dihydrodihydroxybenzoate dehydrogenase (EC 1.3.1.25), encoded by ABNIH4_RS38970.
- Catechol + O2 → cis,cis-Muconate + H+ in the cytosol. catechol 1,2-dioxygenase (EC 1.13.11.1), encoded by ABNIH4_RS35700.
- cis,cis-Muconate + H+ ⇌ mucolactone in the cytosol. muconate cycloisomerase (EC 5.5.1.1), encoded by ABNIH4_RS35690 or ABNIH4_RS38310.
- benzoate + H+ + NADPH + O2 → cis-1,2-dihydroxycyclohexa-3,5-diene-1-carboxylate + NADP+ in the cytosol. Benzoate 1,2-dioxygenase, NADP (EC 1.14.12.10), encoded by (ABNIH4_RS22050 or ABNIH4_RS38980) or (ABNIH4_RS38985 or ABNIH4_RS35765).
- 2-Carboxy-2,5-dihydro-5-oxofuran-2-acetate + H+ → 5-Oxo-4,5-dihydrofuran-2-acetate + CO2 in the cytosol. 4-carboxymuconolactone decarboxylase (EC 4.1.1.44), encoded by ABNIH4_RS35880 or ABNIH4_RS24895 or ABNIH4_RS29530.

Genes: ABNIH4_RS35695, ABNIH4_RS35870, ABNIH4_RS35875, ABNIH4_RS22050, ABNIH4_RS38980, ABNIH4_RS38985, ABNIH4_RS35765, ABNIH4_RS38970, ABNIH4_RS35700, ABNIH4_RS35880, ABNIH4_RS24895, ABNIH4_RS29530, ABNIH4_RS35690, ABNIH4_RS38310, ABNIH4_RS35720, ABNIH4_RS35890, ABNIH4_RS35895